BY (cumbof/muODE): lactose degradation III
Organism: an organism or community that the file does not name
6 reactions and 21 genes.

1. Lactose galactohydrolase (rxn00816_c0), EC 3.2.1.23
   H2O + LACT → D-Glucose + Galactose  (cytosol)
   Genes: CM170637_1_1061 or CM170637_1_1156 or CM170637_1_1163 or CM170637_1_1285 or CM170637_1_1289 or CM170637_1_1361 or CM170637_1_1606 or CM170637_1_2445 or CM170637_1_30 or CM170637_1_3037 or CM170637_1_3041 or CM170637_1_3049 or CM170637_1_3144 or CM170637_1_3903 or CM170637_1_45 or CM170637_1_4590 or CM170637_1_4734 or CM170637_1_5015 or CM170637_1_677 or CM170637_1_736 or CM170637_1_997

2. Lactose galactohydrolase (rxn15136_c0), EC 3.2.1.108
   H2O + beta-Lactose → beta-D-Glucose + beta D-Galactose  (cytosol)
   Genes: CM170637_1_1156 or CM170637_1_1163 or CM170637_1_1285 or CM170637_1_1361 or CM170637_1_1606 or CM170637_1_2445 or CM170637_1_30 or CM170637_1_3037 or CM170637_1_3041 or CM170637_1_3049 or CM170637_1_3144 or CM170637_1_3903 or CM170637_1_45 or CM170637_1_5015 or CM170637_1_677 or CM170637_1_736 or CM170637_1_997

3. Lactose galactohydrolase (rxn15230_c0), EC 3.2.1.23
   H2O + LACT → Galactose + ALPHA-D-GLUCOSE  (cytosol)
   Genes: CM170637_1_1061 or CM170637_1_1156 or CM170637_1_1163 or CM170637_1_1285 or CM170637_1_1289 or CM170637_1_1361 or CM170637_1_1606 or CM170637_1_2445 or CM170637_1_30 or CM170637_1_3037 or CM170637_1_3041 or CM170637_1_3049 or CM170637_1_3144 or CM170637_1_3903 or CM170637_1_45 or CM170637_1_4590 or CM170637_1_4734 or CM170637_1_5015 or CM170637_1_677 or CM170637_1_736 or CM170637_1_997

4. Lactose galactohydrolase (rxn15582_c0), EC 3.2.1.108
   H2O + LACT → beta D-Galactose + ALPHA-D-GLUCOSE  (cytosol)
   Genes: CM170637_1_1156 or CM170637_1_1163 or CM170637_1_1285 or CM170637_1_1361 or CM170637_1_1606 or CM170637_1_2445 or CM170637_1_30 or CM170637_1_3037 or CM170637_1_3041 or CM170637_1_3049 or CM170637_1_3144 or CM170637_1_3903 or CM170637_1_45 or CM170637_1_5015 or CM170637_1_677 or CM170637_1_736 or CM170637_1_997

5. Lactase (rxn15588_c0), EC 3.2.1.108
   H2O + LACT → beta-D-Glucose + beta D-Galactose  (cytosol)
   Genes: CM170637_1_1156 or CM170637_1_1163 or CM170637_1_1285 or CM170637_1_1361 or CM170637_1_1606 or CM170637_1_2445 or CM170637_1_30 or CM170637_1_3037 or CM170637_1_3041 or CM170637_1_3049 or CM170637_1_3144 or CM170637_1_3903 or CM170637_1_45 or CM170637_1_5015 or CM170637_1_677 or CM170637_1_736 or CM170637_1_997

6. Lactose galactohydrolase (rxn35560_c0), EC 3.2.1.108
   H2O + beta-Lactose → D-Glucose + Galactose  (cytosol)
   Genes: CM170637_1_1156 or CM170637_1_1163 or CM170637_1_1285 or CM170637_1_1361 or CM170637_1_1606 or CM170637_1_2445 or CM170637_1_30 or CM170637_1_3037 or CM170637_1_3041 or CM170637_1_3049 or CM170637_1_3144 or CM170637_1_3903 or CM170637_1_45 or CM170637_1_5015 or CM170637_1_677 or CM170637_1_736 or CM170637_1_997